One subsystem of Generated by homology with MetaCyc database (JunGeng/Microbiota-D3), a genome-scale metabolic model of an organism or community that the file does not name: 6 reactions and 6 genes.

1. fructose-bisphosphate aldolase;fructose-1,6-bisphosphate aldolase;D-fructose-1,6-bisphosphate D-glyceraldehyde-3-phosphate-lyase (glycerone-phosphate-forming);fructose bisphosphate aldolase;D-fructose 1,6-bisphosphate aldolase, EC 4.1.2.13
   beta-D-fructose 1,6-bisphosphate <=> glycerone phosphate + D-glyceraldehyde 3-phosphate  (system)
   Genes: YP_007822450.1

2. transketolase;D-fructose 6-phosphate:D-glyceraldehyde-3-phosphate glycolaldehydetransferase, EC 2.2.1.1
   D-erythrose 4-phosphate + D-xylulose 5-phosphate <=> beta-D-fructofuranose 6-phosphate + D-glyceraldehyde 3-phosphate  (system)
   Genes: YP_007823099.1

3. 6-phosphofructokinase;6-phosphofructose kinase, EC 2.7.1.11
   ATP + beta-D-fructofuranose 6-phosphate => ADP + beta-D-fructose 1,6-bisphosphate + H+  (system)
   Genes: YP_007822774.1 or YP_007824247.1

4. transketolase;sedoheptulose-7-phosphate:D-glyceraldehyde-3-phosphate glycoaldehyde transferase, EC 2.2.1.1
   Sedoheptulose7-phosphate + D-glyceraldehyde 3-phosphate <=> ribose-5-phosphate + D-xylulose 5-phosphate  (system)
   Genes: YP_007823099.1

5. ribose-5-phosphate isomerase;ribose-5-phosphate isomerase A;ribose 5-phosphate isomerase, EC 5.3.1.6
   ribose-5-phosphate <=> D-ribulose 5-phosphate  (system)
   Genes: YP_007823441.1

6. ribulose-phosphate 3-epimerase;ribulose phosphate 3-epimerase;pentose-5-phosphate 3-epimerase, EC 5.1.3.1
   D-ribulose 5-phosphate <=> D-xylulose 5-phosphate  (system)
   Genes: YP_007824844.1

Subsystem: formaldehyde assimilation II (assimilatory RuMP Cycle)